Cardiolipin Biosynthesis CL(15:0/i-17:0/18:2(9Z,11Z)/i-24:0) (SMP0223186)

Organism: Homo sapiens
Category: Metabolic

Description:
Cardiolipin (CL) is an important component of the inner mitochondrial membrane where it constitutes about 20% of the total lipid composition. It is essential for the optimal function of numerous enzymes that are involved in mitochondrial energy metabolism (Wikipedia). Cardiolipin biosynthesis occurs mainly in the mitochondria, but there also exists an alternative synthesis route for CDP-diacylglycerol that takes place in the endoplasmic reticulum. This second route may supplement this pathway. All membrane-localized enzymes are coloured dark green in the image. First, dihydroxyacetone phosphate (or glycerone phosphate) from glycolysis is used by the cytosolic enzyme glycerol-3-phosphate dehydrogenase [NAD(+)] to synthesize sn-glycerol 3-phosphate. Second, the mitochondrial outer membrane enzyme glycerol-3-phosphate acyltransferase esterifies an acyl-group to the sn-1 position of sn-glycerol 3-phosphate to form 1-acyl-sn-glycerol 3-phosphate (lysophosphatidic acid or LPA). Third, the enzyme 1-acyl-sn-glycerol-3-phosphate acyltransferase converts LPA into phosphatidic acid (PA or 1,2-diacyl-sn-glycerol 3-phosphate) by esterifying an acyl-group to the sn-2 position of the glycerol backbone. PA is then transferred to the inner mitochondrial membrane to continue cardiolipin synthesis. Fourth, magnesium-dependent phosphatidate cytidylyltransferase catalyzes the conversion of PA into CDP-diacylglycerol. Fifth, CDP-diacylglycerol--glycerol-3-phosphate 3-phosphatidyltransferase synthesizes phosphatidylglycerophosphate (PGP). Sixth, phosphatidylglycerophosphatase and protein-tyrosine phosphatase dephosphorylates PGP to form phosphatidylglycerol (PG). Last, cardiolipin synthase catalyzes the synthesis of cardiolipin by transferring a phosphatidyl group from a second CDP-diacylglycerol to PG. It requires a divalent metal cation cofactor.

Reactions among these elements:
1. Dihydroxyacetone phosphate + NADH => Glycerol 3-phosphate + NAD; catalyst: Glycerol-3-phosphate dehydrogenase [NAD(+)], cytoplasmic (GPD1)
2. CDP-DG(15:0/15:0) + Glycerol 3-phosphate => PGP(15:0/15:0) + Cytidine monophosphate; catalyst: CDP-diacylglycerol--glycerol-3-phosphate 3-phosphatidyltransferase, mitochondrial

Proteins:
Glycerol-3-phosphate dehydrogenase [NAD(+)], cytoplasmic (GPD1, P21695); 1-Acyl-sn-glycerol-3-phosphate acyltransferase epsilon (AGPAT5, Q9NUQ2); Phosphatidate cytidylyltransferase 2 (CDS2, O95674); CDP-diacylglycerol--glycerol-3-phosphate 3-phosphatidyltransferase, mitochondrial (PGS1, Q32NB8); Phosphatidylglycerophosphatase and protein-tyrosine phosphatase 1 (PTPMT1, Q8WUK0); Cardiolipin synthase (CRLS1, Q9UJA2); Glycerol-3-phosphate acyltransferase

Genes in the diagram:
GPAM

Metabolites:
CDP-DG(15:0/15:0); Coenzyme A; Cytidine monophosphate; Cytidine triphosphate; Dihydroxyacetone phosphate; Glycerol 3-phosphate; Hydrogen Ion; LysoPA(15:0/0:0); NAD; NADH; Oleoyl-CoA; PA(15:0/15:0); PG(16:0/16:0); PGP(15:0/15:0); Phosphate; Pyrophosphate; Tetradecanoyl-CoA ; Water

References:
PMID 16678169, PMID 21173190, PMID 22409430, PMID 16460752, PMID 24549054, PMID 7772607, PMID 14702039, PMID 17974005